Valine, leucine and isoleucine degradation in Porphyromonas gingivalis ATCC 33277
Subsystem of 431947.7 (emmamglass/Bacterial_Pathogens_GENRE_Database), a genome-scale metabolic model of Porphyromonas gingivalis ATCC 33277. It holds 15 reactions and 10 genes.
The model file names no subsystems; reactions are grouped by the subsystem or pathway that their identifiers have in BiGG, VMH, KEGG or MetaCyc, so a group may be only a fragment of its pathway.
Gene identifiers with a prefix, such as fnu:FN1424, appear to be sequence matches in KEGG and can belong to other species.

reaction | equation | compartment | EC | gene rule | PMID
2-Methylbutanoyl-Coa:(Acceptor) Oxidoreductase | 2-Methylbutyryl-CoA + A <=> Tiglyl-CoA + AH2 | cytosol | 1.3.8.1, 1.3.99.12, 1.3.99.3 | fnu:FN1424 or pgn:PGN_1172 or ctc:CTC_01387 or lbj:LBJ_1648 | -
2-methylpropanoyl-CoA:(acceptor) 2,3-oxidoreductase | Isobutyryl-CoA + A <=> Methacrylyl-CoA + AH2 | cytosol | 1.3.8.1, 1.3.99.-, 1.3.99.12 | fnu:FN1424 or pgn:PGN_1172 or ctc:CTC_01387 or lbj:LBJ_1648 | -
Propionyl-Coa Carboxylase | Propionyl-CoA + ATP + H2CO3 => D-methylmalonyl-CoA + ADP + Phosphate + H+ | cytosol | 6.4.1.3 | fsi:Flexsi_0532 | -
Methylmalonyl-Coa Epimerase | L-methylmalonyl-CoA <=> D-methylmalonyl-CoA | cytosol | 5.1.99.1 | pgi:PG_1613 | -
(R)-Methylmalonyl-Coa Coa-Carbonylmutase | L-methylmalonyl-CoA <=> Succinyl-CoA | cytosol | 5.4.99.2 | pgn:PGN_0456 or pgi:PG_1656 | -
Valine Transaminase | 2-Oxoglutarate + L-Valine <=> L-Glutamate + 3-Methyl-2-oxobutanoate | cytosol | 2.6.1.42, 2.6.1.6 | pgn:PGN_1080 | -
Isoleucine Transaminase | L-Isoleucine + 2-Oxoglutarate <=> L-Glutamate + 3MOP | cytosol | 2.6.1.42 | pgn:PGN_1080 | -
BRANCHED-CHAINAMINOTRANSFERLEU-RXN | 2-Oxoglutarate + L-Leucine <=> L-Glutamate + 4MOP | cytosol | 2.6.1.42, 2.6.1.6, 2.6.1.67 | pgn:PGN_1080 | -
3-methyl-2-oxobutanoate dehydrogenase, 4-Methyl-2-oxopentanoate transforming | 4MOP + TPP + H+ <=> 3-Methyl-1-hydroxybutyl-TPP + CO2 | cytosol | 1.2.4.4 | sta:STHERM_c19760 | -
rxn07433 | Lipoamide + 3-Methyl-1-hydroxybutyl-TPP <=> S-(3-Methylbutanoyl)-dihydrolipoamide-E + TPP + H+ | cytosol | 1.2.4.4 | sta:STHERM_c19760 | -
rxn07435 | Lipoamide + 2-Methyl-1-hydroxybutyl-TPP <=> S-(2-Methylbutanoyl)-dihydrolipoamide-E + TPP + H+ | cytosol | 1.2.4.4 | sta:STHERM_c19760 | -
3-methyl-2-oxobutanoate dehydrogenase, 3-Methyl-2-oxopentanoate transforming | 3MOP + TPP + H+ <=> CO2 + 2-Methyl-1-hydroxybutyl-TPP | cytosol | 1.2.4.4 | sta:STHERM_c19760 | -
3-methyl-2-oxobutanoate dehydrogenase, 2-Methyl-1-hydroxypropyl-ThPP transforming | 2-Methyl-1-hydroxypropyl-TPP + Lipoamide <=> TPP + S-(2-Methylpropionyl)-dihydrolipoamide | cytosol | 1.2.4.4 | sta:STHERM_c19760 | -
3-methyl-2-oxobutanoate dehydrogenase | TPP + H+ + 3-Methyl-2-oxobutanoate <=> CO2 + 2-Methyl-1-hydroxypropyl-TPP | cytosol | 1.2.4.4 | sta:STHERM_c19760 | -
Isovaleryl-Coa Dehydrogenase | Isovaleryl-CoA + FAD <=> Dimethylacryloyl-CoA + FADH2 | cytosol | 1.3.8.4, 1.3.99.10, 1.3.99.3 | lbj:LBJ_1648 | -

Genes: fnu:FN1424, pgn:PGN_1172, ctc:CTC_01387, lbj:LBJ_1648, fsi:Flexsi_0532, pgi:PG_1613, sta:STHERM_c19760, pgn:PGN_0456, pgi:PG_1656, pgn:PGN_1080